MetaCyc:inosine-5'-phosphate biosynthesis II in an organism or community that the file does not name
Subsystem of Model Exported from COBRA Toolbox (emilpaulitz/PCM), a genome-scale metabolic model of an organism or community that the file does not name. It holds 8 reactions and 5 genes.

1. PIMCAR carboxy-lyase (PIMCARCL_h), EC 4.1.1.21
   5-Aminoimidazole ribonucleotide + CO2, carbon dioxide + 0.209697 prot_G00476 → H+, proton + 5-amino-1-(5-phosphonato-D-ribosyl)imidazolium-4-carboxylate  (chloroplast)
   Genes: ATZin9_2G37790

2. 1-(5-phospho-D-ribosyl)-5-amino-4-imidazolecarboxylate carboxy-lyase (R04209), EC 4.1.1.21
   H+, proton + 5-amino-1-(5-phosphonato-D-ribosyl)imidazolium-4-carboxylate + 0.209697 prot_G00476 → 5-Aminoimidazole ribonucleotide + CO2, carbon dioxide  (chloroplast)
   Genes: ATZin9_2G37790

3. 1-(5-phospho-D-ribosyl)-5-amino-4-imidazolecarboxylate carboxy-lyase (reversible) (R04209_REV), EC 4.1.1.21
   5-Aminoimidazole ribonucleotide + CO2, carbon dioxide + 0.209697 prot_G00476 → H+, proton + 5-amino-1-(5-phosphonato-D-ribosyl)imidazolium-4-carboxylate  (chloroplast)
   Genes: ATZin9_2G37790

4. SAICAR synthetase (SAICARS_h), EC 6.3.2.6
   Adenosine 5-triphosphate + Aspartate + 5-amino-1-(5-phosphonato-D-ribosyl)imidazolium-4-carboxylate + 0.138602 prot_G00925 → Adenosine 5-diphosphate + Orthophosphate + 2 H+, proton + (2S)-2-[5-amino-1-(5-O-phosphonato-beta-D-ribosyl)imidazole-4-carboxamido]succinate  (chloroplast)
   Genes: ATZin9_3G30360

5. 1-(5'-phosphoribosyl)-5-amino-4-(N-succinocarboxamide)-imidazole AMP-lyase (R04559_EXP_1), EC 4.3.2.2
   (2S)-2-[5-amino-1-(5-O-phosphonato-beta-D-ribosyl)imidazole-4-carboxamido]succinate + 1.83289 prot_G00242 → 5-amino-1-(5-phospho-D-ribosyl)imidazole-4-carboxamide + Fumarate  (chloroplast)
   Genes: ATZin9_1G41110

6. 1-(5'-phosphoribosyl)-5-amino-4-(N-succinocarboxamide)-imidazole AMP-lyase (R04559_EXP_2), EC 4.3.2.2
   (2S)-2-[5-amino-1-(5-O-phosphonato-beta-D-ribosyl)imidazole-4-carboxamido]succinate + 1.85637 prot_G01187 → 5-amino-1-(5-phospho-D-ribosyl)imidazole-4-carboxamide + Fumarate  (chloroplast)
   Genes: ATZin9_4G26350

7. IMP 1,2-hydrolase (decyclizing) (R01127), EC 3.5.4.10
   H2O, water + Inosine 5-Monophosphate + 1.75006 prot_G00537 → 5-Formamidoimidazole-4-carboxamide ribotide  (chloroplast)
   Genes: ATZin9_2G35270

8. IMP 1,2-hydrolase (decyclizing) (reversible) (R01127_REV), EC 3.5.4.10
   5-Formamidoimidazole-4-carboxamide ribotide + 1.75006 prot_G00537 → H2O, water + Inosine 5-Monophosphate  (chloroplast)
   Genes: ATZin9_2G35270

Genes: ATZin9_2G37790, ATZin9_2G35270, ATZin9_1G41110, ATZin9_4G26350, ATZin9_3G30360